One subsystem of Reduced_model_CF_WT_P2_Bio142 (LewisLabUCSD/iCHO3K), a genome-scale metabolic model of an organism or community that the file does not name: 5 reactions and 9 genes.

- atp c10h12n5o13p3 + ammonium + l-glutamate(1-) => H+ + l-glutamine + phosphate + adp c10h12n5o10p2 in the cytosol. glutamine synthetase (EC 6.3.1.2), encoded by Glul or LOC100689337.
- h2o + l-glutamate(1-) + NAD+ <=> ammonium + H+ + 2-oxoglutarate + NADH in the mitochondrion. glutamate dehydrogenase (NAD) (mitochondrial), encoded by Glud1.
- h2o + l-glutamate(1-) + NADP+ <=> ammonium + H+ + 2-oxoglutarate + NADPH in the mitochondrion. glutamate dehydrogenase (NADP), mitochondrial (EC 1.4.1.13, 1.4.1.3, 1.4.1.4), encoded by Glud1.
- H+ + NADPH + oxidized glutathione => NADP+ + 2 reduced glutathione in the mitochondrion. glutathione oxidoreductase (EC 1.8.1.7), encoded by Gsr.
- h2o + NADP+ + 4-aminobutanal <=> 2 H+ + NADPH + 4-aminobutanoate in the mitochondrion. 4-Aminobutyraldehyde:NAD+ oxidoreductase Urea cycle and metabolism of amino groups EC:1.2.1.3, encoded by LOC100757658 or Aldh2 or Aldh1b1 or Aldh9a1 or Aldh7a1.

Genes: Glul, LOC100689337, Glud1, Gsr, LOC100757658, Aldh2, Aldh1b1, Aldh9a1, Aldh7a1

Subsystem: GLUTAMATE METABOLISM